KBase model GCF_900087055.1: genome-scale metabolic model of Plesiomonas shigelloides

The model has 1237 reactions, 1088 metabolites and 767 genes. Metabolites by compartment: cytosol 985, extracellular space 103.
The model file names no subsystems; reactions are grouped by the subsystem or pathway that their identifiers have in BiGG, VMH, KEGG or MetaCyc, so a group may be only a fragment of its pathway.

Subsystems (reactions, genes):
- Reactions with no subsystem: 216, 175
- Glycerophospholipid metabolism: 105, 18
- Exchange and demand reactions: 105, 0
- Purine metabolism: 62, 39
- Transport: 61, 55
- Pyrimidine metabolism: 59, 38
- Transport, Inner Membrane: 37, 53
- Fatty acid biosynthesis: 29, 17
- Porphyrin and chlorophyll metabolism: 24, 16
- Arginine and proline metabolism: 21, 20
- Glycine, serine and threonine metabolism: 21, 23
- Glycolysis / Gluconeogenesis: 20, 23
- Phenylalanine, tyrosine and tryptophan biosynthesis: 19, 18
- Lipopolysaccharide biosynthesis: 18, 13
- Fatty acid elongation: 17, 6
- Ubiquinone and other terpenoid-quinone biosynthesis: 17, 17
- Alanine, aspartate and glutamate metabolism: 16, 21
- Pentose phosphate pathway: 16, 14
- Folate biosynthesis: 15, 12
- Nicotinate and nicotinamide metabolism: 14, 16
- Amino sugar and nucleotide sugar metabolism: 14, 14
- Oxidative Phosphorylation: 13, 30
- Glyoxylate and dicarboxylate metabolism: 13, 10
- Vitamin B6 metabolism: 12, 9
- Terpenoid backbone biosynthesis: 12, 8
- Cysteine and methionine metabolism: 11, 10
- Citrate cycle (TCA cycle): 11, 9
- Pantothenate and CoA biosynthesis: 11, 9
- Histidine metabolism: 11, 10
- Propanoate metabolism: 11, 10
- Pyruvate metabolism: 11, 13
- Lipopolysaccharide Biosynthesis / Recycling: 10, 2
- Riboflavin metabolism: 9, 7
- Valine, leucine and isoleucine biosynthesis: 9, 8
- Lysine biosynthesis: 9, 6
- One carbon pool by folate: 8, 6
- Inorganic Ion Transport and Metabolism: 8, 16
- Peptidoglycan biosynthesis: 7, 4
- Valine, leucine and isoleucine degradation: 7, 7
- Glutathione metabolism: 5, 11
- Cofactor and Prosthetic Group Biosynthesis: 5, 5
- Starch and sucrose metabolism: 5, 4
- Streptomycin biosynthesis: 5, 6
- Fructose and mannose metabolism: 5, 5
- beta-Alanine metabolism: 5, 7
- Thiamine metabolism: 5, 4
- Inositol phosphate metabolism: 5, 4
- Fatty Acid Degradation: 4, 6
- Sulfur metabolism: 4, 4
- Nitrogen metabolism: 4, 3
- Lysine degradation: 3, 5
- Methane metabolism: 3, 5
- Phenylalanine metabolism: 3, 5
- D-Glutamine and D-glutamate metabolism: 3, 3
- Biotin metabolism: 3, 3
- Transport, extracellular: 3, 2
- Glycerolipid metabolism: 3, 3
- Cysteine Metabolism: 2, 3
- glycerol-3-phosphate to cytochrome bo oxidase electron transfer: 2, 3
- Lipid A-core biosynthesis (E. coli K-12): 2, 2
- Taurine and hypotaurine metabolism: 2, 2
- Transport, Vacuolar: 2, 1
- Transport, Outer Membrane Porin: 2, 3
- Carbon fixation in photosynthetic organisms: 2, 2
- Galactose metabolism: 2, 5
- superpathway of chorismate metabolism: 2, 1
- Alternate Carbon Metabolism: 2, 2
- Citric Acid Cycle: 2, 8
- adenosylcobalamin biosynthesis II (aerobic): 2, 1
- D-Alanine metabolism: 2, 1
- aerobic respiration I (cytochrome c): 2, 9
- long-chain fatty acid activation: 2, 4
- Valine, leucine, and isoleucine metabolism: 2, 2
- Biosynthesis of siderophore group nonribosomal peptides: 1, 1
- S-adenosyl-L-methionine cycle I: 1, 1
- superpathway of (Kdo)2-lipid A biosynthesis: 1, 1
- (aminomethyl)phosphonate degradation: 1, 2
- Purine and Pyrimidine Biosynthesis: 1, 1
- glycerol degradation I: 1, 1
- Teichoic acid biosynthesis: 1, 1
- superpathway of phospholipid biosynthesis I (bacteria): 1, 3
- Peptidoglycan Metabolism: 1, 1
- Pentose and glucuronate interconversions: 1, 1
- Lipoic acid metabolism: 1, 2
- superoxide radicals degradation: 1, 1
- Polyketide sugar unit biosynthesis: 1, 1
- Oxidoreduction of electron transfer metabolites: 1, 13
- rubber biosynthesis: 1, 1
- Tryptophan metabolism: 1, 1
- heterolactic fermentation: 1, 1
- ATP biosynthesis: 1, 5
- Carbohydrates and related molecules: 1, 1
- Butanoate metabolism: 1, 4
- superpathway of methylglyoxal degradation: 1, 1
- ophiobolin F biosynthesis: 1, 1
- enterobacterial common antigen biosynthesis: 1, 1
- Quinone Biosynthesis: 1, 1
- Selenocompound metabolism: 1, 1
- Methionine and cysteine metabolism: 1, 1
- Carbon fixation pathways in prokaryotes: 1, 8
- superpathway of cytosolic glycolysis (plants), pyruvate dehydrogenase and TCA cycle: 1, 2
- Channel-type facilitator: 1, 3
- Inositol Metabolism: 1, 1
- Nucleotide Metabolism: 1, 1
- Aminobenzoate degradation: 1, 1
- superpathway of histidine, purine, and pyrimidine biosynthesis: 1, 1
- Respiration: 1, 1
- sedoheptulose bisphosphate bypass: 1, 1
- pyruvate fermentation to ethanol II: 1, 1
- superpathway of purine nucleotides de novo biosynthesis II: 1, 1
- pentose phosphate pathway (oxidative branch) I: 1, 1
- Fatty acid activation: 1, 4
- L-leucine degradation I: 1, 0
- Lipids: 1, 0
- Fatty acid synthesis: 1, 0
- L-lysine biosynthesis I: 1, 0

Biomass reaction GramNegativeBiomass auto biomass: 35.5403 H2O + 40.1102 ATP + 0.00309647 NAD + 0.00309647 NADP + 0.00309647 CoA + 0.00309647 FAD + 0.00309647 Pyridoxal phosphate + 0.00309647 S-Adenosyl-L-methionine + 0.219088 L-Glutamate + 0.00309647 Heme + 0.00309647 Mn2+ + 0.50987 Glycine + 0.00309647 Zn2+ + 0.427934 L-Alanine + 0.135407 GTP + 0.285438 L-Lysine + 0.200831 L-Aspartate + 0.00309647 GSH + 0.00309647 Sulfate + 0.246697 L-Arginine + 0.0841036 CTP + 0.219088 L-Glutamine + 0.179456 L-Serine + 0.00309647 TPP + 0.00309647 Cu2+ + 0.127801 L-Methionine + 0.0908319 UTP + 0.00309647 Ca2+ + 0.0472019 L-Tryptophan + 0.154519 L-Phenylalanine + 0.120677 L-Tyrosine + 0.0761465 L-Cysteine + 0.00309647 Tetrahydrofolate + 0.00309647 Cl- + 0.375389 L-Leucine + 0.0153795 dATP + 0.00309647 Putrescine + 0.0792636 L-Histidine + 0.184355 L-Proline + 0.200831 L-Asparagine + 0.00309647 Co2+ + 0.352233 L-Valine + 0.211073 L-Threonine + 0.00309647 Calomide + 0.00309647 10-Formyltetrahydrofolate + 0.00309647 K+ + 0.00309647 Riboflavin + 0.0166612 dGTP + 0.00309647 Mg + 0.00309647 Spermidine + 0.241799 L-Isoleucine + 0.00309647 5-Methyltetrahydrofolate + 0.0166612 dCTP + 0.0153795 TTP + 0.00309647 Siroheme + 0.0250106 Bactoprenyl diphosphate + 0.00309647 Fe2+ + 0.00309647 fe3 + 0.00309647 ACP + 0.00309647 2-Demethylmenaquinone 8 + 0.0250106 core oligosaccharide lipid A + 0.00309647 Menaquinone 8 + 0.010648 phosphatidylethanolamine dioctadecanoyl + 0.010648 Phosphatidylglycerol dioctadecanoyl + 0.00309647 Ubiquinone-8 + 0.0250106 Peptidoglycan polymer (n subunits) + 0.010648 Diisoheptadecanoylphosphatidylethanolamine + 0.010648 Dianteisoheptadecanoylphosphatidylethanolamine + 0.010648 Diisoheptadecanoylphosphatidylglycerol + 0.010648 Dianteisoheptadecanoylphosphatidylglycerol + 0.010648 Stearoylcardiolipin (B. subtilis) + 0.010648 Isoheptadecanoylcardiolipin (B. subtilis) + 0.010648 Anteisoheptadecanoylcardiolipin (B. subtilis) + Protein biosynthesis + DNA replication + RNA transcription => 40 ADP + 39.9969 Phosphate + 0.484599 PPi + 40 H+ + 0.00309647 Dimethylbenzimidazole + 0.00309647 Cobinamide + Biomass + 0.00309647 apo-ACP + 0.0250106 Peptidoglycan polymer (n-1 subunits)